Path2Models BMID000000142662: Butirosin and neomycin biosynthesis
Organism: Corynebacterium pseudotuberculosis (strain I19)
3 reactions and 3 genes.
The model assigns no subsystems; reactions are grouped by the KEGG pathway of their KEGG reaction, so a group may be only a fragment of its pathway. Arrows are two-way because the pipeline did not curate directions.

- H(+) + beta-D-glucose 6-phosphate(2-) + ADP <-> ATP + D-glucopyranose in the intracellular. ATP:D-glucose 6-phosphotransferase (EC 2.7.1.1, 2.7.1.2), encoded by CpI19_1421 or CpI19_2077. KEGG R00299.
- 2 H(+) + flavin mononucleotide + NADPH <-> FMNH2 + NADP(+) in the intracellular. FMNH2:NADP+ oxidoreductase (EC 1.5.1.-, 1.5.1.29, 1.5.1.38, 1.5.1.39), encoded by CpI19_1240. KEGG R05706.
- 2 H(+) + NADH(2-) + flavin mononucleotide <-> FMNH2 + NAD(+) in the intracellular. FMNH2:NAD+ oxidoreductase (EC 1.5.1.-, 1.5.1.29, 1.5.1.39, 1.5.1.41, 1.5.1.42), encoded by CpI19_1240. KEGG R05705.

Genes: CpI19_1421, CpI19_2077, CpI19_1240